YL45 (AGStecher/OMM12-Resource): GDP-glucose biosynthesis
Organism: Turicimonas muris
5 reactions and 1 gene.

1. alpha-D-Glucose 1-phosphate 1,6-phosphomutase, EC 5.4.2.2, 2.7.5.1
   Glucose-1-phosphate ⇌ D-glucose-6-phosphate  (cytosol)
   Genes: QQQ97635_1

2. D-Ribose 1,5-phosphomutase, EC 5.4.2.2, 2.7.5.1
   Ribose 1-phosphate ⇌ ribose-5-phosphate  (cytosol)
   Genes: QQQ97635_1

3. alpha-D-Hexose 1-phosphate 1,6-phosphomutase, EC 5.4.2.2, 2.7.5.1
   alpha-D-Hexose 1-phosphate ⇌ alpha-D-Hexose 6-phosphate  (cytosol)
   Genes: QQQ97635_1

4. alpha-D-glucose 1,6-phosphomutase, EC 5.4.2.2, 2.7.5.1
   Glucose-1-phosphate ⇌ beta-D-Glucose 6-phosphate  (cytosol)
   Genes: QQQ97635_1

5. D-Ribose 1,5-phosphomutase, EC 5.4.2.2, 2.7.5.1
   Ribose 1-phosphate ⇌ alpha-D-Ribose 5-phosphate  (cytosol)
   Genes: QQQ97635_1